A KEGG organism pathway
Organism: Staphylococcus aureus M1 (MRSA) (Prokaryotes > Bacteria > Bacilli > Staphylococcus)
Derived from the reference map by orthology, which does not show that the pathway is active here.

## Reaction sequence 1
1) D-Fructose 6-phosphate => D-Glucosamine 6-phosphate. L-Glutamine + D-Fructose 6-phosphate <=> L-Glutamate + D-Glucosamine 6-phosphate (R00768, EC 2.6.1.16). Catalysed by glutamine---fructose-6-phosphate transaminase (isomerizing): BN843_21890.
2) D-Glucosamine 6-phosphate <=> alpha-D-Glucosamine 1-phosphate. alpha-D-Glucosamine 1-phosphate <=> D-Glucosamine 6-phosphate (R02060, EC 5.4.2.10). Catalysed by phosphoglucosamine mutase: BN843_21950.
3) alpha-D-Glucosamine 1-phosphate => N-Acetyl-alpha-D-glucosamine 1-phosphate. Acetyl-CoA + alpha-D-Glucosamine 1-phosphate <=> CoA + N-Acetyl-alpha-D-glucosamine 1-phosphate (R05332, EC 2.3.1.157). Catalysed by bifunctional UDP-N-acetylglucosamine pyrophosphorylase / glucosamine-1-phosphate N-acetyltransferase: BN843_4830.
4) N-Acetyl-alpha-D-glucosamine 1-phosphate => UDP-N-acetyl-alpha-D-glucosamine. UTP + N-Acetyl-alpha-D-glucosamine 1-phosphate <=> Diphosphate + UDP-N-acetyl-alpha-D-glucosamine (R00416, EC 2.7.7.23). Catalysed by bifunctional UDP-N-acetylglucosamine pyrophosphorylase / glucosamine-1-phosphate N-acetyltransferase: BN843_4830.
5) UDP-N-acetyl-alpha-D-glucosamine => UDP-N-acetyl-3-(1-carboxyvinyl)-D-glucosamine. Phosphoenolpyruvate + UDP-N-acetyl-alpha-D-glucosamine <=> UDP-N-acetyl-3-(1-carboxyvinyl)-D-glucosamine + Orthophosphate (R00660, EC 2.5.1.7). Catalysed by UDP-N-acetylglucosamine 1-carboxyvinyltransferase: BN843_21370, BN843_21610.
6) UDP-N-acetyl-3-(1-carboxyvinyl)-D-glucosamine => UDP-N-acetylmuramate. UDP-N-acetylmuramate + NAD+ <=> UDP-N-acetyl-3-(1-carboxyvinyl)-D-glucosamine + NADH + H+ (R03191, EC 1.3.1.98). Catalysed by UDP-N-acetylmuramate dehydrogenase: BN843_7380. Alternatively: UDP-N-acetylmuramate + NADP+ <=> UDP-N-acetyl-3-(1-carboxyvinyl)-D-glucosamine + NADPH + H+ (R03192, EC 1.3.1.98). Catalysed by UDP-N-acetylmuramate dehydrogenase: BN843_7380.

## Reaction sequence 2
1) alpha-D-Glucose => alpha-D-Glucose 6-phosphate. ATP + alpha-D-Glucose <=> ADP + alpha-D-Glucose 6-phosphate (R01786, EC 2.7.1.2). Catalysed by glucokinase: BN843_15520.
2) alpha-D-Glucose 6-phosphate <=> D-Glucose 1-phosphate. D-Glucose 1-phosphate <=> alpha-D-Glucose 6-phosphate (R00959, EC 5.4.2.2). Catalysed by phosphoglucomutase: BN843_25290.
3) D-Glucose 1-phosphate <=> UDP-glucose. UTP + D-Glucose 1-phosphate <=> Diphosphate + UDP-glucose (R00289, EC 2.7.7.9). Catalysed by UTP--glucose-1-phosphate uridylyltransferase: BN843_25360.

## Further reactions
* D-Fructose 6-phosphate <=> D-Mannose 6-phosphate. D-Mannose 6-phosphate <=> D-Fructose 6-phosphate (R00772, EC 5.3.1.8). Catalysed by mannose-6-phosphate isomerase: BN843_21800, BN843_26800.
* UDP-glucose <=> UDP-alpha-D-galactose (R00291, EC 5.1.3.2). Catalysed by UDP-glucose 4-epimerase: BN843_1310.
* D-Glucosamine 6-phosphate => D-Fructose 6-phosphate. D-Glucosamine 6-phosphate + H2O <=> D-Fructose 6-phosphate + Ammonia (R00765, EC 3.5.99.6). Catalysed by glucosamine-6-phosphate deaminase: BN843_5630.
* UDP-N-acetyl-alpha-D-glucosamine <=> UDP-N-acetyl-D-mannosamine (R00420, EC 5.1.3.14). Catalysed by UDP-N-acetylglucosamine 2-epimerase (non-hydrolysing): BN843_1700, BN843_21480.
* N-Acetyl-D-mannosamine 6-phosphate <=> N-Acetyl-D-glucosamine 6-phosphate. N-Acetyl-D-glucosamine 6-phosphate <=> N-Acetyl-D-mannosamine 6-phosphate (R02087, EC 5.1.3.9). Catalysed by N-acylglucosamine-6-phosphate 2-epimerase: BN843_3240.
* N-Acetyl-D-glucosamine 6-phosphate => D-Glucosamine 6-phosphate. N-Acetyl-D-glucosamine 6-phosphate + H2O <=> D-Glucosamine 6-phosphate + Acetate (R02059, EC 3.5.1.25). Catalysed by N-acetylglucosamine-6-phosphate deacetylase: BN843_7020.
* N-Acetyl-D-glucosamine => N-Acetyl-D-glucosamine 6-phosphate. Protein N(pi)-phospho-L-histidine + N-Acetyl-D-glucosamine <=> Protein histidine + N-Acetyl-D-glucosamine 6-phosphate (R05199, EC 2.7.1.193). Catalysed by sugar PTS system EIIA component: BN843_13390; N-acetylglucosamine PTS system EIICBA or EIICB component: BN843_17290.
* N-Acetylmuramic acid 6-phosphate <=> N-Acetyl-D-glucosamine 6-phosphate. (R)-Lactate + N-Acetyl-D-glucosamine 6-phosphate <=> N-Acetylmuramic acid 6-phosphate + H2O (R08555, EC 4.2.1.126). Catalysed by N-acetylmuramic acid 6-phosphate etherase: BN843_1960.
* N-Acetylmuramate => N-Acetylmuramic acid 6-phosphate. N-Acetylmuramate + Protein N(pi)-phospho-L-histidine <=> N-Acetylmuramic acid 6-phosphate + Protein histidine (R08559, EC 2.7.1.192). Catalysed by sugar PTS system EIIA component: BN843_13390.
* alpha-D-Glucose 6-phosphate <=> beta-D-Fructose 6-phosphate (R02740, EC 5.3.1.9). Catalysed by glucose-6-phosphate isomerase: BN843_8670.
* alpha-D-Glucose 6-phosphate <=> D-Fructose 6-phosphate (R13199, EC 5.3.1.9). Catalysed by glucose-6-phosphate isomerase: BN843_8670.
* D-Fructose => D-Fructose 6-phosphate. ATP + D-Fructose <=> ADP + D-Fructose 6-phosphate (R00760, EC 2.7.1.4). Catalysed by fructokinase: BN843_20730.
* D-Glucose => alpha-D-Glucose 6-phosphate. Protein N(pi)-phospho-L-histidine + D-Glucose <=> Protein histidine + alpha-D-Glucose 6-phosphate (R02738, EC 2.7.1.199). Catalysed by sugar PTS system EIIA component: BN843_13390; maltose/glucose PTS system EIICB component: BN843_2410; glucose PTS system EIICBA or EIICB component: BN843_1940, BN843_25730.

The pathway described above: Amino sugar and nucleotide sugar metabolism - Staphylococcus aureus M1 (MRSA)
KEGG pathway saum00520
Class: Metabolism > Glycan biosynthesis and metabolism

## Modules complete in this genome
* UDP-Glc biosynthesis, Glc => UDP-Glc (M00549)
* UDP-GlcNAc biosynthesis, prokaryotes, Fru-6P => UDP-GlcNAc (M00909)
* UDP-MurNAc biosynthesis, Fru-6P => UDP-MurNAc (M00995)
